A KEGG organism pathway
Organism: Ralstonia solanacearum Po82 (Prokaryotes > Bacteria > Betaproteobacteria > Ralstonia)
Projected from a reference pathway through KEGG orthologs, so not all of it need apply to this organism.

[Genes]
  nth (RSPO_c02365): endonuclease III protein [K10773; EC 3.2.2.-, 4.2.99.18]
  ung (RSPO_c00621): uracil-dna glycosylase (udg) protein [K03648; EC 3.2.2.27]
  mutY (RSPO_c03004): a/g-specific adenine glycosylase protein [K03575; EC 3.2.2.31]
  mutM (RSPO_c03006): formamidopyrimidine-dna glycosylase protein [K10563; EC 3.2.2.23, 4.2.99.18]
  RSPO_c02203: DNA-3-methyladenine glycosylase protein [K01247; EC 3.2.2.21]
  alkA (RSPO_c00883): dna-3-methyladenine glycosylase protein [K01247; EC 3.2.2.21]
  ada (RSPO_c00949): bifunctional methylated-DNA--protein-cysteine methyltransferase/O-6-methylguanine-DNA transcription regulator [K13529; EC 3.2.2.21]
  tag (RSPO_m01003): DNA-3-methyladenine glycosylase I protein [K01246; EC 3.2.2.20]
  RSPO_c01988: uracil-DNA glycosylase,phage-like protein [K21929; EC 3.2.2.27]
  RSPO_c03224: exodeoxyribonuclease III protein [K01142; EC 3.1.11.2]
  xthA (RSPO_c01670): exodeoxyribonuclease III protein [K01142; EC 3.1.11.2]
  polA (RSPO_c01200): dna polymeraseIprotein [K02335; EC 2.7.7.7]
  recJ (RSPO_c02257): single-stranded DNA-specific exonuclease [K07462; EC 3.1.-.-]
  ligA (RSPO_c01956): DNA ligase [K01972; EC 6.5.1.2]

This pathway is Base excision repair - Ralstonia solanacearum Po82.
KEGG pathway rsn03410
Class: Genetic Information Processing > Replication and repair
